Glutathione metabolism in Nitrosospira multiformis (strain ATCC 25196 / NCIMB 11849)
Subsystem of Path2Models BMID000000140615, a genome-scale metabolic model of Nitrosospira multiformis (strain ATCC 25196 / NCIMB 11849). It holds 12 reactions and 11 genes.
The model assigns no subsystems; reactions are grouped by the KEGG pathway of their KEGG reaction, so a group may be only a fragment of its pathway. Arrows are two-way because the pipeline did not curate directions.

1. D-glucose-6-phosphate:NADP+ 1-oxidoreductase, EC 1.1.1.49
   H(+) + 6-O-phosphono-D-glucono-1,5-lactone + NADPH <=> NADP(+) + beta-D-glucose 6-phosphate(2-)  (intracellular)
   Genes: Nmul_A0466
   KEGG R00835, R02736

2. 6-phospho-D-gluconate:NADP+ 2-oxidoreductase (decarboxylating), EC 1.1.1.-, 1.1.1.44
   CO(2) + D-ribulose 5-phosphate(2-) + NADPH <=> 6-phosphonatooxy-D-gluconate + NADP(+)  (intracellular)
   Genes: Nmul_A1623
   KEGG R01528

3. Isocitrate:NADP+ oxidoreductase (decarboxylating), EC 1.1.1.42
   CO(2) + 2-oxoglutarate + NADPH <=> NADP(+) + isocitrate(3-)  (intracellular)
   Genes: Nmul_A2245
   KEGG R00267

4. L-ornithine carboxy-lyase (putrescine-forming), EC 4.1.1.17
   H(+) + L-ornithinium(1+) <=> putrescine + CO(2)  (intracellular)
   Genes: Nmul_A1964
   KEGG R00670

5. S-adenosylmethioninamine:putrescine 3-aminopropyltransferase, EC 2.5.1.16
   H(+) + spermidine(3+) + 5'-S-methyl-5'-thioadenosine <=> putrescine + S-adenosylmethioninaminium  (intracellular)
   Genes: Nmul_A0102
   KEGG R01920

6. S-adenosylmethioninamine:spermidine 3-aminopropyltransferase, EC 2.5.1.16, 2.5.1.22
   H(+) + 5'-S-methyl-5'-thioadenosine + spermine(4+) <=> spermidine(3+) + S-adenosylmethioninaminium  (intracellular)
   Genes: Nmul_A0102
   KEGG R02869

7. S-adenosylmethioninamine:cadaverine 3-aminopropyltransferase, EC 2.5.1.16
   H(+) + 5'-S-methyl-5'-thioadenosine + aminopropylcadaverine <=> S-adenosylmethioninaminium + cadaverine  (intracellular)
   Genes: Nmul_A0102
   KEGG R08359

8. RX:glutathione R-transferase, EC 2.5.1.18
   hexyl group + R-S-Glutathione <=> glutathione + RX  (intracellular)
   Genes: Nmul_A0891 or Nmul_A2242
   KEGG R03522

9. gamma-L-glutamyl-L-cysteine:glycine ligase (ADP-forming), EC 6.3.2.3
   H(+) + glutathione + ADP + phosphate <=> glycine + ATP + L-gamma-glutamyl-L-cysteinate(1-)  (intracellular)
   Genes: Nmul_A0217
   KEGG R00497

10. L-glutamate:L-cysteine gamma-ligase (ADP-forming), EC 6.3.2.2
   H(+) + L-gamma-glutamyl-L-cysteinate(1-) + ADP + phosphate <=> ATP + L-cysteine zwitterion + L-glutamate  (intracellular)
   Genes: Nmul_A0216
   KEGG R00894

11. L-cysteinylglycine dipeptidase, EC 3.4.11.1, 3.4.11.2, 3.4.11.23, 3.4.13.-, 3.4.13.18, 3.4.13.3
   H2O + L-cysteinylglycine <=> glycine + L-cysteine zwitterion  (intracellular)
   Genes: Nmul_A0746 or Nmul_A1961
   KEGG R00899

12. R04951, EC 3.4.11.1, 3.4.11.2, 3.4.11.23, 3.4.13.-
   H2O + R-S-Cysteinylglycine <=> S-alkyl-L-cysteine + glycine  (intracellular)
   Genes: Nmul_A0746 or Nmul_A1961
   KEGG R04951